Cardiolipin Biosynthesis CL(16:1(9Z)/20:4(5Z,8Z,11Z,14Z)/22:5(7Z,10Z,13Z,16Z,19Z)/16:1(9Z)) (SMP0027800, PW028677)

Organism: Homo sapiens
Category: Metabolic

Description:
Cardiolipin (CL) is an important component of the inner mitochondrial membrane where it constitutes about 20% of the total lipid composition. It is essential for the optimal function of numerous enzymes that are involved in mitochondrial energy metabolism. (Wikipedia) Cardiolipin biosynthesis occurs mainly in the mitochondria, but there also exists an alternative synthesis route for CDP-diacylglycerol that takes place in the endoplasmic reticulum. This second route may supplement this pathway. All membrane-localized enzymes are coloured dark green in the image. First, dihydroxyacetone phosphate (or glycerone phosphate) from glycolysis is used by the cytosolic enzyme glycerol-3-phosphate dehydrogenase [NAD(+)] to synthesize sn-glycerol 3-phosphate. Second, the mitochondrial outer membrane enzyme glycerol-3-phosphate acyltransferase esterifies an acyl-group to the sn-1 position of sn-glycerol 3-phosphate to form 1-acyl-sn-glycerol 3-phosphate (lysophosphatidic acid or LPA). Third, the enzyme 1-acyl-sn-glycerol-3-phosphate acyltransferase converts LPA into phosphatidic acid (PA or 1,2-diacyl-sn-glycerol 3-phosphate) by esterifying an acyl-group to the sn-2 position of the glycerol backbone. PA is then transferred to the inner mitochondrial membrane to continue cardiolipin synthesis. Fourth, magnesium-dependent phosphatidate cytidylyltransferase catalyzes the conversion of PA into CDP-diacylglycerol. Fifth, CDP-diacylglycerol--glycerol-3-phosphate 3-phosphatidyltransferase synthesizes phosphatidylglycerophosphate (PGP). Sixth, phosphatidylglycerophosphatase and protein-tyrosine phosphatase dephosphorylates PGP to form phosphatidylglycerol (PG). Last, cardiolipin synthase catalyzes the synthesis of cardiolipin by transferring a phosphatidyl group from a second CDP-diacylglycerol to PG. It requires a divalent metal cation cofactor.

Reactions:
1. NADH + Dihydroxyacetone phosphate + Hydrogen Ion => NAD + Glycerol 3-phosphate; catalysed by Glycerol-3-phosphate dehydrogenase [NAD(+)], cytoplasmic (GPD1)
2. Palmitoleyl-CoA + Glycerol 3-phosphate => Coenzyme A + LPA(16:1(9Z)/0:0); catalysed by Glycerol-3-phosphate acyltransferase 1, mitochondrial (GPAM)
3. LPA(16:1(9Z)/0:0) + Arachidonyl-CoA => Coenzyme A + PA(16:1(9Z)/20:4(5Z,8Z,11Z,14Z)); catalysed by 1-acyl-sn-glycerol-3-phosphate acyltransferase epsilon (AGPAT5)
4. Cytidine triphosphate + PA(16:1(9Z)/20:4(5Z,8Z,11Z,14Z)) => Pyrophosphate + CDP-DG(16:1(9Z)/20:4(5Z,8Z,11Z,14Z)); catalysed by Phosphatidate cytidylyltransferase 2 (CDS2); EC 2.7.7.41
5. CDP-DG(16:1(9Z)/20:4(5Z,8Z,11Z,14Z)) + Glycerol 3-phosphate => Cytidine monophosphate + PGP(16:1(9Z)/20:4(5Z,8Z,11Z,14Z)); catalysed by CDP-diacylglycerol--glycerol-3-phosphate 3-phosphatidyltransferase, mitochondrial (PGS1); EC 2.7.8.5
6. Water + PGP(16:1(9Z)/20:4(5Z,8Z,11Z,14Z)) => Phosphate + PG(16:1(9Z)/20:4(5Z,8Z,11Z,14Z)); catalysed by Phosphatidylglycerophosphatase and protein-tyrosine phosphatase 1 (PTPMT1)
7. PG(16:1(9Z)/20:4(5Z,8Z,11Z,14Z)) + CDP-DG(22:5(7Z,10Z,13Z,16Z,19Z)/16:1(9Z)) => Cytidine monophosphate + CL(16:1(9Z)/20:4(5Z,8Z,11Z,14Z)/22:5(7Z,10Z,13Z,16Z,19Z)/16:1(9Z)); catalysed by Cardiolipin synthase (CRLS1)

Linked pathways:
Glycolysis via Dihydroxyacetone phosphate

Proteins:
Phosphatidate cytidylyltransferase 2 (CDS2, O95674); Cardiolipin synthase (CRLS1, Q9UJA2); CDP-diacylglycerol--glycerol-3-phosphate 3-phosphatidyltransferase, mitochondrial (PGS1, Q32NB8); Glycerol-3-phosphate acyltransferase 1, mitochondrial (GPAM, Q9HCL2); Glycerol-3-phosphate dehydrogenase [NAD(+)], cytoplasmic (GPD1, P21695); Phosphatidylglycerophosphatase and protein-tyrosine phosphatase 1 (PTPMT1, Q8WUK0); 1-acyl-sn-glycerol-3-phosphate acyltransferase epsilon (AGPAT5, Q9NUQ2)

Metabolites:
Arachidonyl-CoA; CDP-DG(16:1(9Z)/20:4(5Z,8Z,11Z,14Z)); CDP-DG(22:5(7Z,10Z,13Z,16Z,19Z)/16:1(9Z)); CL(16:1(9Z)/20:4(5Z,8Z,11Z,14Z)/22:5(7Z,10Z,13Z,16Z,19Z)/16:1(9Z)); Coenzyme A; Cytidine monophosphate; Cytidine triphosphate; Dihydroxyacetone phosphate; Glycerol 3-phosphate; Hydrogen Ion; LPA(16:1(9Z)/0:0); NAD; NADH; PA(16:1(9Z)/20:4(5Z,8Z,11Z,14Z)); PG(16:1(9Z)/20:4(5Z,8Z,11Z,14Z)); PGP(16:1(9Z)/20:4(5Z,8Z,11Z,14Z)); Palmitoleyl-CoA; Phosphate; Pyrophosphate; Water

References:
PMID 16678169, PMID 21173190, PMID 22409430, PMID 18238778, PMID 16460752, PMID 24549054, PMID 7772607, PMID 14702039, PMID 17974005